One subsystem of filtered-Reactions.tbl (DriesClose/Validation-PaRMMoSaHN), a genome-scale metabolic model of an organism or community that the file does not name: 9 reactions and 2 genes.

1. sn-Glycero-3-phosphocholine glycerophosphohydrolase, EC 3.1.4.46
   H2O + Glycerophosphocholine => H+ + Glycerol-3-phosphate + Choline  (cytosol)
   Genes: EGBHEG_07530

2. 1-(sn-glycero-3-phospho)-1D-myo-inositol glycerophosphohydrolase, EC 3.1.4.46
   H2O + sn-glycero-3-Phospho-1-inositol => H+ + Glycerol-3-phosphate + L-Inositol  (cytosol)
   Genes: EGBHEG_07530

3. sn-Glycero-3-phosphoethanolamine glycerophosphohydrolase, EC 3.1.4.46
   H2O + Glycerophosphoethanolamine => H+ + Glycerol-3-phosphate + Aminoethanol  (cytosol)
   Genes: EGBHEG_07530

4. CDP-choline:1,2-diacyl-sn-glycerol cholinephosphotransferase, EC 2.7.8.2, 2.7.8.16
   CDPcholine + 1,2-Diacyl-sn-glycerol => H+ + CMP + Lecithin  (cytosol)
   Genes: EGBHEG_20505

5. CDP-choline:1-alkyl-2-acetylglycerol cholinephosphotransferase, EC 2.7.8.2, 2.7.8.16
   CDPcholine + 1-Alkyl-2-acetyl-sn-glycerol <=> H+ + CMP + 2-Acetyl-1-alkyl-sn-glycero-3-phosphocholine  (cytosol)
   Genes: EGBHEG_20505

6. CMP-N-trimethyl-2-aminoethylphosphonate:1,2-diacylglycerol cholinephosphotransferase, EC 2.7.8.2, 2.7.8.16
   1,2-Diacyl-sn-glycerol + CMP-2-trimethylaminoethylphosphonate <=> H+ + CMP + Diacylglyceryl-2-trimethylaminoethylphosphonate  (cytosol)
   Genes: EGBHEG_20505

7. rxn07266, EC 2.7.8.2, 2.7.8.16
   CDPcholine + 1-Alkyl-2-acylglycerol <=> H+ + CMP + 1-Radyl-2-acyl-sn-glycero-3-phosphocholine  (cytosol)
   Genes: EGBHEG_20505

8. Glycerophosphodiester phosphodiesterase (Glycerophosphoserine), EC 3.1.4.46
   H2O + Glycerophosphoserine => H+ + L-Serine + Glycerol-3-phosphate  (cytosol)
   Genes: EGBHEG_07530

9. Glycerophosphodiester phosphodiesterase (Glycerophosphoglycerol), EC 3.1.4.46
   H2O + Glycerophosphoglycerol => H+ + Glycerol-3-phosphate + Glycerol  (cytosol)
   Genes: EGBHEG_07530

Subsystem: anandamide biosynthesis I